Geobacter metallireducens GS-15_GCF_000012925.1.seed (wupeng1998/PEAR): Fatty Acid Degradation
Organism: Geobacter metallireducens
12 reactions and 27 genes.
The model file names no subsystems; reactions are grouped by the subsystem or pathway that their identifiers have in BiGG, VMH, KEGG or MetaCyc, so a group may be only a fragment of its pathway.

reaction | equation | compartment | EC | gene rule | PMID
Octanoyl-CoA:oxygen 2-oxidoreductase | FAD + H+ + Octanoyl-CoA <-> FADH2 + (2E)-Octenoyl-CoA | cytosol | 1.3.3.6, 1.3.99.-, 1.3.99.13 | WP_004512530.1 or WP_004512531.1 or WP_004514139.1 or WP_004514144.1 or WP_011366026.1 or WP_011365967.1 or WP_011365954.1 or WP_011365955.1 | -
(S)-3-Hydroxybutanoyl-CoA:NAD+ oxidoreductase | NAD + (S)-3-Hydroxybutyryl-CoA <-> NADH + H+ + Acetoacetyl-CoA | cytosol | 1.1.1.211, 1.1.1.35 | WP_011365952.1 or WP_011365959.1 or WP_081431814.1 or WP_148206080.1 or WP_004514046.1 or WP_004512507.1 or WP_011365963.1 or WP_238378998.1 or WP_011365968.1 or WP_011365960.1 | -
Acetyl-CoA:acetyl-CoA C-acetyltransferase | 2 Acetyl-CoA <-> CoA + Acetoacetyl-CoA | cytosol | 2.3.1.9 | WP_238378916.1 or WP_004513384.1 or WP_004514591.1 or WP_011366024.1 or WP_011365953.1 or WP_004514045.1 or WP_238378916.1 or WP_004513384.1 or WP_004514591.1 or WP_004512526.1 or WP_011366024.1 or WP_011365953.1 or WP_004514045.1 or WP_004512729.1 | -
Lauroyl-CoA:(acceptor) 2,3-oxidoreductase | FAD + H+ + Lauroyl-CoA <-> FADH2 + (2E)-Dodecenoyl-CoA | cytosol | 1.3.3.6, 1.3.99.-, 1.3.99.13 | WP_004512530.1 or WP_004512531.1 or WP_004514139.1 or WP_004514144.1 or WP_011366026.1 or WP_011365967.1 or WP_011365954.1 or WP_011365955.1 | -
Decanoyl-CoA:(acceptor) 2,3-oxidoreductase | FAD + H+ + Decanoyl-CoA <-> FADH2 + (2E)-Decenoyl-CoA | cytosol | 1.3.3.6, 1.3.99.-, 1.3.99.13 | WP_004512530.1 or WP_004512531.1 or WP_004514139.1 or WP_004514144.1 or WP_011366026.1 or WP_011365967.1 or WP_011365954.1 or WP_011365955.1 | -
Glutaryl-CoA:(acceptor) 2,3-oxidoreductase (decarboxylating) | FAD + H+ + Glutaryl-CoA -> CO2 + Crotonyl-CoA + FADH2 | cytosol | 1.3.99.7 | WP_011366026.1 or WP_011365967.1 or WP_011365954.1 or WP_004514590.1 | -
Butanoyl-CoA:oxygen 2-oxidoreductase | Crotonyl-CoA + FADH2 -> FAD + H+ + Butyryl-CoA | cytosol | 1.3.3.6, 1.3.8.1, 1.3.99.- | WP_004512530.1 or WP_004512531.1 or WP_004514139.1 or WP_004514144.1 or WP_011366026.1 or WP_011365967.1 or WP_011365954.1 | -
(S)-3-Hydroxybutanoyl-CoA hydro-lyase | (S)-3-Hydroxybutyryl-CoA <-> H2O + Crotonyl-CoA | cytosol | 4.2.1.-, 4.2.1.17, 4.2.1.55 | WP_148206080.1 or WP_004514046.1 or WP_004512507.1 or WP_011365963.1 or WP_238378998.1 or WP_011365968.1 or WP_011365960.1 | -
Tetradecanoyl-CoA:(acceptor) 2,3-oxidoreductase | FAD + H+ + Myristoyl-CoA <-> FADH2 + (2E)-Tetradecenoyl-CoA | cytosol | 1.3.3.6, 1.3.99.-, 1.3.99.13 | WP_011366026.1 or WP_011365967.1 or WP_011365954.1 or WP_011365955.1 | -
(S)-3-Hydroxybutanoyl-CoA 3-epimerase | (S)-3-Hydroxybutyryl-CoA <-> (R)-3-Hydroxybutanoyl-CoA | cytosol | 5.1.2.3 | WP_011365952.1 | -
Palmitoyl-CoA:oxygen 2-oxidoreductase | FAD + H+ + Palmitoyl-CoA <-> FADH2 + (2E)-Hexadecenoyl-CoA | cytosol | 1.3.3.6, 1.3.8.9, 1.3.99.- | WP_004512530.1 or WP_004512531.1 or WP_004514139.1 or WP_004514144.1 or WP_011366026.1 or WP_011365967.1 or WP_011365954.1 or WP_011365955.1 | -
Hexanoyl-CoA:(acceptor) 2,3-oxidoreductase | FAD + H+ + Hexanoyl-CoA <-> FADH2 + (2E)-Hexenoyl-CoA | cytosol | 1.3.3.6, 1.3.8.1, 1.3.99.- | WP_004512530.1 or WP_004512531.1 or WP_004514139.1 or WP_004514144.1 or WP_011366026.1 or WP_011365967.1 or WP_011365954.1 or WP_011365955.1 | -